One subsystem of model_modified (SysBioChalmers/EnzymeConstrained_humanModels), a genome-scale metabolic model of Homo sapiens: 61 reactions and 41 genes.

1. HMR_3816, EC 3.5.3.1
   arginine + H2O => ornithine + urea  (cytosol)
   Genes: ARG2
   Evidence: PMID 12055339, 3583682, 743206, 9144563

2. HMR_4212, EC 4.1.1.17
   H+ + ornithine => CO2 + putrescine  (cytosol)
   Genes: ODC1
   Evidence: PMID 10623504, 15670771, 6853503, 8608396

3. HMR_4075, EC 2.5.1.16
   putrescine + S-adenosylmethioninamine => 5-methylthioadenosine + H+ + spermidine  (cytosol)
   Genes: SRM
   Evidence: PMID 2730590, 3109311

4. HMR_5384, EC 2.4.2.28
   5-methylthioadenosine + Pi => adenine + methylthioribose-1p  (cytosol)
   Genes: MTAP
   Evidence: PMID 1903946, 415762, 5378381, 7732755

5. HMR_4077, EC 2.5.1.16, 2.5.1.22
   S-adenosylmethioninamine + spermidine => 5-methylthioadenosine + H+ + spermine  (cytosol)
   Genes: SMS or SRM
   Evidence: PMID 2730590, 3109311

6. HMR_6929, EC 2.3.1.57
   CoA + H+ + N1-acetylspermine <=> acetyl-CoA + spermine  (cytosol)
   Genes: SAT1 or SAT2
   Evidence: PMID 10978316

7. HMR_6938, EC 2.3.1.57
   CoA + H+ + N1-acetylspermidine <=> acetyl-CoA + spermidine  (cytosol)
   Genes: SAT1 or SAT2
   Evidence: PMID 10978316

8. HMR_6956
   CoA + H+ + N1,N12-diacetylspermine <=> acetyl-CoA + N1-acetylspermine  (cytosol)

9. HMR_8603, EC 2.3.1.57
   acetyl-CoA + putrescine => CoA + H+ + N-acetylputrescine  (cytosol)
   Genes: SAT1 or SAT2

10. HMR_8604, EC 1.4.3.4
   H2O + N-acetylputrescine + O2 => H+ + H2O2 + N4-acetylaminobutanal + NH3  (cytosol)
   Genes: MAOB or MAOA

11. HMR_8605, EC 1.2.1.3
   H2O + N4-acetylaminobutanal + NAD+ => 4-acetamidobutanoate + 2 H+ + NADH  (cytosol)
   Genes: ALDH3A2 or ALDH2 or ALDH1B1 or ALDH9A1 or ALDH7A1

12. HMR_6958, EC 1.5.3.13, 1.5.3.16
   H2O + N1-acetylspermine + O2 => acetamidopropanal + H2O2 + spermidine  (cytosol)
   Genes: SMOX or PAOX
   Evidence: PMID 11454677, 9359869

13. HMR_6965, EC 2.5.1.46
   dehydrospermidine + H+ + NADH <=> NAD+ + spermidine  (cytosol)
   Genes: DHPS
   Evidence: PMID 9188485

14. HMR_8425, EC 3.5.1.14
   H2O + N-acetylornithine <=> acetate + ornithine  (cytosol)
   Genes: ACY1

15. HMR_3819, EC 1.5.1.12
   1-pyrroline-5-carboxylate + H+ + H2O <=> L-glutamate 5-semialdehyde  (cytosol)
   Genes: ALDH4A1

16. HMR_3833, EC 1.5.1.2
   1-pyrroline-5-carboxylate + 2 H+ + NADPH => NADP+ + proline  (cytosol)
   Genes: PYCR3 or PYCR2 or PYCR1
   Evidence: PMID 12514185, 2722838, 3768405, 6250440

17. HMR_4776, EC 1.14.11.2
   AKG + O2 + proline => CO2 + succinate + trans-4-hydroxy-L-proline  (cytosol)
   Genes: P4HA2 or P4HA1

18. HMR_4778, EC 1.5.1.2
   NAD+ + trans-4-hydroxy-L-proline => 2 H+ + L-1-pyrroline-3-hydroxy-5-carboxylate + NADH  (cytosol)
   Genes: PYCR3 or PYCR2 or PYCR1
   Evidence: PMID 12514185, 3768405, 6250440, 675382

19. HMR_4780, EC 1.5.1.2
   NADP+ + trans-4-hydroxy-L-proline => 2 H+ + L-1-pyrroline-3-hydroxy-5-carboxylate + NADPH  (cytosol)
   Genes: PYCR3 or PYCR2 or PYCR1
   Evidence: PMID 12514185, 3768405, 6250440, 675382

20. HMR_3835, EC 1.5.1.2
   1-pyrroline-5-carboxylate + 2 H+ + NADH => NAD+ + proline  (cytosol)
   Genes: PYCR3 or PYCR2 or PYCR1
   Evidence: PMID 12376638, 12514185, 16730026, 3768405, 6250440, 9003320

21. HMR_3956, EC 4.2.1.1
   CO2 + H2O => H+ + HCO3-  (mitochondria)
   Genes: CA5B

22. HMR_4073, EC 4.1.1.50
   H+ + SAM => CO2 + S-adenosylmethioninamine  (cytosol)
   Genes: AMD1
   Evidence: PMID 1764068

23. HMR_4190, EC 1.14.13.39
   arginine + H+ + NADPH + O2 <=> H2O + N-(omega)-hydroxyarginine + NADP+  (cytosol)
   Genes: NOS3
   Evidence: PMID 11125020, 7515853

24. HMR_3993, EC 1.14.13.39
   2 N-(omega)-hydroxyarginine + NADPH + 2 O2 => 2 citrulline + H+ + 2 H2O + NADP+ + 2 NO  (cytosol)
   Genes: NOS3

25. HMR_4191, EC 4.1.1.19
   arginine + H+ => agmatine + CO2  (mitochondria)
   Genes: AZIN2
   Evidence: PMID 10800966, 14738999

26. L-Ornithine Carboxy-Lyase (Putrescine-Forming), EC 4.1.1.17
   H+ + ornithine => CO2 + putrescine  (extracellular)
   Genes: ODC1
   Evidence: PMID 10623504, 15670771, 6853503, 8608396

27. HMR_4583, EC 2.1.1.2
   creatine + H+ + SAH <=> guanidinoacetate + SAM  (cytosol)
   Genes: GAMT
   Evidence: PMID 11165387, 12969151, 13192118, 15465786, 8547310

28. HMR_6957
   CoA + H+ + N1,N12-diacetylspermine <=> acetyl-CoA + N1-acetylspermine  (peroxisome)

29. HMR_6930, EC 2.3.1.57
   CoA + H+ + N1-acetylspermine <=> acetyl-CoA + spermine  (peroxisome)
   Genes: SAT1 or SAT2
   Evidence: PMID 10978316

30. HMR_6939, EC 2.3.1.57
   CoA + H+ + N1-acetylspermidine <=> acetyl-CoA + spermidine  (peroxisome)
   Genes: SAT1 or SAT2
   Evidence: PMID 10978316

31. HMR_6959, EC 1.5.3.13, 1.5.3.16
   H2O + N1-acetylspermine + O2 => acetamidopropanal + H2O2 + spermidine  (peroxisome)
   Genes: SMOX or PAOX
   Evidence: PMID 11454677, 9359869

32. HMR_6963, EC 1.5.3.13, 1.5.3.16
   H2O + N1,N12-diacetylspermine + O2 => acetamidopropanal + H2O2 + N1-acetylspermidine  (cytosol)
   Genes: SMOX or PAOX
   Evidence: PMID 11454677, 9359869

33. HMR_6961, EC 1.5.3.13, 1.5.3.16
   H2O + N1-acetylspermidine + O2 => acetamidopropanal + H2O2 + putrescine  (cytosol)
   Genes: SMOX or PAOX
   Evidence: PMID 11454677, 9359869

34. HMR_6964, EC 1.5.3.13, 1.5.3.16
   H2O + N1,N12-diacetylspermine + O2 => acetamidopropanal + H2O2 + N1-acetylspermidine  (peroxisome)
   Genes: SMOX or PAOX
   Evidence: PMID 11454677, 9359869

35. HMR_6966, EC 2.5.1.46
   1,3-diaminopropane + 1-pyrroline <=> dehydrospermidine  (cytosol)
   Genes: DHPS
   Evidence: PMID 9188485

36. HMR_8426, EC 3.5.3.1
   arginine + H2O => ornithine + urea  (mitochondria)
   Genes: ARG2

37. HMR_3807, EC 2.6.1.13
   AKG + ornithine <=> glutamate + L-glutamate 5-semialdehyde  (mitochondria)
   Genes: OAT
   Evidence: PMID 11465067, 3816496, 6819292

38. HMR_3806, EC 1.5.1.12
   glutamate + 2 H+ + NADH <=> H2O + L-glutamate 5-semialdehyde + NAD+  (mitochondria)
   Genes: ALDH4A1
   Evidence: PMID 1286669, 2211729

39. HMR_3820, EC 1.5.1.12
   1-pyrroline-5-carboxylate + H+ + H2O <=> L-glutamate 5-semialdehyde  (mitochondria)
   Genes: ALDH4A1
   Evidence: PMID 1286669, 2211729, 8621661

40. HMR_3895, EC 2.7.2.11
   ATP + glutamate => ADP + glutamyl-5-phosphate  (mitochondria)
   Genes: ALDH18A1
   Evidence: PMID 10736367, 8761662

41. HMR_3897, EC 1.2.1.41
   glutamyl-5-phosphate + H+ + NADPH => L-glutamate 5-semialdehyde + NADP+ + Pi  (mitochondria)
   Genes: ALDH18A1
   Evidence: PMID 10736367, 8761662

42. HMR_8427, EC 2.7.3.2
   ADP + creatine-phosphate + H+ <=> ATP + creatine  (mitochondria)
   Genes: CKMT2 or CKB or CKMT1B

43. HMR_8432, EC 1.5.8.3
   FAD + sarcosine + THF => 5,10-methylene-THF + FADH2 + glycine  (mitochondria)
   Genes: SARDH

44. L-Arginine, NADPH:Oxygen Oxidoreductase (Nitric-Oxide-Forming), EC 1.14.13.39
   arginine + 2 NADPH + 2 O2 => citrulline + 2 H2O + 2 NADP+ + NO  (cytosol)
   Genes: NOS3
   Evidence: PMID 11125020, 7515853

45. HMR_8607
   4-methylthio-2-oxobutanoic acid + glutamine + 2 H+ => glutamate + methionine  (cytosol)

46. HMR_3837, EC 1.5.1.2
   1-pyrroline-5-carboxylate + 2 H+ + NADH => NAD+ + proline  (mitochondria)
   Genes: PYCR3 or PYCR2 or PYCR1

47. HMR_3838, EC 1.5.99.8
   1-pyrroline-5-carboxylate + H+ + ubiquinol <=> proline + ubiquinone  (mitochondria)
   Genes: PRODH
   Evidence: PMID 18506409

48. L-Proline, 2-Oxoglutarate:Oxygen Oxidoreductase (4-Hydroxylating), EC 1.14.11.2
   AKG + O2 + proline => CO2 + succinate + trans-4-hydroxy-L-proline  (mitochondria)
   Genes: P4HA2 or P4HA1

49. HMR_4779, EC 1.5.1.2
   NAD+ + trans-4-hydroxy-L-proline => 2 H+ + L-1-pyrroline-3-hydroxy-5-carboxylate + NADH  (mitochondria)
   Genes: PYCR3 or PYCR2 or PYCR1
   Evidence: PMID 12514185, 3768405, 6250440, 675382

50. HMR_4784, EC 1.5.1.12
   2 H2O + L-1-pyrroline-3-hydroxy-5-carboxylate + NAD+ => H+ + L-erythro-4-hydroxyglutamate + NADH  (mitochondria)
   Genes: ALDH4A1
   Evidence: PMID 1286669, 15535970, 2211729

51. HMR_4786, EC 2.6.1.1, 2.6.1.23
   AKG + L-erythro-4-hydroxyglutamate => 4-hydroxy-2-oxoglutarate + glutamate  (mitochondria)
   Genes: GOT1 or GOT2

52. HMR_4787, EC 4.1.3.16
   4-hydroxy-2-oxoglutarate => glyoxalate + pyruvate  (mitochondria)
   Genes: HOGA1

53. HMR_8097, EC 1.5.1.12
   2 H+ + L-erythro-4-hydroxyglutamate + NADH <=> H2O + L-4-hydroxyglutamate semialdehyde + NAD+  (mitochondria)
   Genes: ALDH4A1

54. HMR_8096, EC 1.5.1.12
   H+ + H2O + L-1-pyrroline-3-hydroxy-5-carboxylate <=> L-4-hydroxyglutamate semialdehyde  (mitochondria)
   Genes: ALDH4A1

55. HMR_8098, EC 2.6.1.21
   L-erythro-4-hydroxyglutamate + OAA => 4-hydroxy-2-oxoglutarate + aspartate  (mitochondria)
   Genes: GOT2

56. HMR_4785, EC 1.5.1.12
   2 H2O + L-1-pyrroline-3-hydroxy-5-carboxylate + NADP+ => H+ + L-erythro-4-hydroxyglutamate + NADPH  (mitochondria)
   Genes: ALDH4A1
   Evidence: PMID 1286669, 2211729

57. HMR_4781, EC 1.5.1.2
   NADP+ + trans-4-hydroxy-L-proline => 2 H+ + L-1-pyrroline-3-hydroxy-5-carboxylate + NADPH  (mitochondria)
   Genes: PYCR3 or PYCR2 or PYCR1
   Evidence: PMID 12514185, 3768405, 6250440, 675382

58. HMR_8611, EC 1.5.99.8
   FAD + proline => 1-pyrroline-5-carboxylate + FADH2 + H+  (mitochondria)
   Genes: PRODH

59. HMR_8609, EC 1.5.1.2
   1-pyrroline-5-carboxylate + 2 H+ + NADPH => NADP+ + proline  (mitochondria)
   Genes: PYCR3 or PYCR2 or PYCR1

60. HMR_4606, EC 6.3.2.11
   4-aminobutyrate + ATP + histidine => AMP + 2 H+ + homocarnosine + PPi  (cytosol)
   Genes: CARNS1
   Evidence: PMID 448355, 487087

61. HMR_4607, EC 3.4.13.18, 3.4.13.20
   H+ + H2O + homocarnosine => 4-aminobutyrate + histidine  (cytosol)
   Genes: CNDP2
   Evidence: PMID 2334521, 4026801

Genes: ALDH4A1, OAT, ARG2, PYCR3, PYCR2, PYCR1, PRODH, ALDH18A1, CA5B, NOS3, AMD1, SRM, SMS, AZIN2, ODC1, GAMT, CARNS1, CNDP2, P4HA2, P4HA1, GOT1, GOT2, HOGA1, MTAP, SAT1, SAT2, SMOX, PAOX, DHPS, ACY1, CKMT2, CKB, CKMT1B, SARDH, MAOB, MAOA, ALDH3A2, ALDH2, ALDH1B1, ALDH9A1, ALDH7A1

Subsystem: Arginine and proline metabolism